Pathway: Biosynthesis of secondary metabolites - Roseobacter denitrificans (part 1 of 3)
KEGG pathway rde01110
Organism: Roseobacter denitrificans (Prokaryotes > Bacteria > Alphaproteobacteria > Roseobacter)
Genes are placed on KEGG's reference pathway by orthology. The organism may not use every step.
Class: Pathway map

Valine/isoleucine biosynthesis, pyruvate => valine / 2-oxobutanoate => isoleucine (module M00019, complete in this genome)
1. Pyruvate <=> (S)-2-Acetolactate. (S)-2-Acetolactate + CO2 <=> 2 Pyruvate (R00226, EC 2.2.1.6). Catalysed by acetolactate synthase I/II/III large subunit: alsS (RD1_1674), ilvB (RD1_2449), ilvB (RD1_2812); acetolactate synthase I/III small subunit: ilvN (RD1_2813).
2. (S)-2-Acetolactate <=> 3-Hydroxy-3-methyl-2-oxobutanoic acid (R05071, EC 1.1.1.86). Catalysed by ketol-acid reductoisomerase: ilvC (RD1_1954).
3. 3-Hydroxy-3-methyl-2-oxobutanoic acid <=> (R)-2,3-Dihydroxy-3-methylbutanoate. (R)-2,3-Dihydroxy-3-methylbutanoate + NADP+ <=> 3-Hydroxy-3-methyl-2-oxobutanoic acid + NADPH + H+ (R04440, EC 1.1.1.86). Catalysed by ketol-acid reductoisomerase: ilvC.
Alternative to steps 2-3: (S)-2-Acetolactate => (R)-2,3-Dihydroxy-3-methylbutanoate. (R)-2,3-Dihydroxy-3-methylbutanoate + NADP+ <=> (S)-2-Acetolactate + NADPH + H+ (R04439, EC 1.1.1.86). Catalysed by ketol-acid reductoisomerase: ilvC.
4. (R)-2,3-Dihydroxy-3-methylbutanoate <=> 3-Methyl-2-oxobutanoic acid. (R)-2,3-Dihydroxy-3-methylbutanoate <=> 3-Methyl-2-oxobutanoic acid + H2O (R04441, EC 4.2.1.9). Catalysed by dihydroxy-acid dehydratase: ilvD (RD1_0332).
5. 3-Methyl-2-oxobutanoic acid <=> L-Valine. L-Valine + 2-Oxoglutarate <=> 3-Methyl-2-oxobutanoic acid + L-Glutamate (R01214, EC 2.6.1.42). Catalysed by branched-chain amino acid aminotransferase: ilvE (RD1_0553), RD1_0990, ilvE (RD1_1654).
6. New starting compound: 2-Oxobutanoate <=> (S)-2-Aceto-2-hydroxybutanoate. Pyruvate + 2-Oxobutanoate <=> (S)-2-Aceto-2-hydroxybutanoate + CO2 (R08648, EC 2.2.1.6). Catalysed by acetolactate synthase I/II/III large subunit: alsS, ilvB; acetolactate synthase I/III small subunit: ilvN.
7. (S)-2-Aceto-2-hydroxybutanoate <=> (R)-3-Hydroxy-3-methyl-2-oxopentanoate (R05069, EC 1.1.1.86). Catalysed by ketol-acid reductoisomerase: ilvC.
8. (R)-3-Hydroxy-3-methyl-2-oxopentanoate <=> (R)-2,3-Dihydroxy-3-methylpentanoate. (R)-2,3-Dihydroxy-3-methylpentanoate + NADP+ <=> (R)-3-Hydroxy-3-methyl-2-oxopentanoate + NADPH + H+ (R05068, EC 1.1.1.86). Catalysed by ketol-acid reductoisomerase: ilvC.
9. (R)-2,3-Dihydroxy-3-methylpentanoate <=> (S)-3-Methyl-2-oxopentanoic acid. (R)-2,3-Dihydroxy-3-methylpentanoate <=> (S)-3-Methyl-2-oxopentanoic acid + H2O (R05070, EC 4.2.1.9). Catalysed by dihydroxy-acid dehydratase: ilvD.
10. (S)-3-Methyl-2-oxopentanoic acid <=> L-Isoleucine. L-Isoleucine + 2-Oxoglutarate <=> (S)-3-Methyl-2-oxopentanoic acid + L-Glutamate (R02199, EC 2.6.1.42). Catalysed by branched-chain amino acid aminotransferase: ilvE, RD1_0990.

Shikimate pathway, phosphoenolpyruvate + erythrose-4P => chorismate (module M00022, complete in this genome)
1. Phosphoenolpyruvate + D-Erythrose 4-phosphate <=> 2-Dehydro-3-deoxy-D-arabino-heptonate 7-phosphate. Phosphoenolpyruvate + D-Erythrose 4-phosphate + H2O <=> 2-Dehydro-3-deoxy-D-arabino-heptonate 7-phosphate + Orthophosphate (R01826, EC 2.5.1.54). Catalysed by 3-deoxy-7-phosphoheptulonate synthase: RD1_2635.
2. 2-Dehydro-3-deoxy-D-arabino-heptonate 7-phosphate <=> 3-Dehydroquinate. 2-Dehydro-3-deoxy-D-arabino-heptonate 7-phosphate <=> 3-Dehydroquinate + Orthophosphate (R03083, EC 4.2.3.4). Catalysed by 3-dehydroquinate synthase: aroB (RD1_3087).
3. 3-Dehydroquinate <=> 3-Dehydroshikimate. 3-Dehydroquinate <=> 3-Dehydroshikimate + H2O (R03084, EC 4.2.1.10). Catalysed by 3-dehydroquinate dehydratase II: aroQ (RD1_2651).
4. 3-Dehydroshikimate <=> Shikimate. Shikimate + NADP+ <=> 3-Dehydroshikimate + NADPH + H+ (R02413, EC 1.1.1.25). Catalysed by shikimate dehydrogenase: aroE (RD1_0438).
5. Shikimate <=> Shikimate 3-phosphate. ATP + Shikimate <=> ADP + Shikimate 3-phosphate (R02412, EC 2.7.1.71). Catalysed by shikimate kinase: aroK (RD1_3088).
6. Shikimate 3-phosphate <=> 5-O-(1-Carboxyvinyl)-3-phosphoshikimate. Phosphoenolpyruvate + Shikimate 3-phosphate <=> Orthophosphate + 5-O-(1-Carboxyvinyl)-3-phosphoshikimate (R03460, EC 2.5.1.19). Catalysed by 3-phosphoshikimate 1-carboxyvinyltransferase: aroA (RD1_3914).
7. 5-O-(1-Carboxyvinyl)-3-phosphoshikimate <=> Chorismate. 5-O-(1-Carboxyvinyl)-3-phosphoshikimate <=> Chorismate + Orthophosphate (R01714, EC 4.2.3.5). Catalysed by chorismate synthase: aroC (RD1_0556).

Tryptophan biosynthesis, chorismate => tryptophan (module M00023, complete in this genome)
1. Chorismate <=> Anthranilate. Chorismate + Ammonia <=> Anthranilate + Pyruvate + H2O (R00985, EC 4.1.3.27). Catalysed by anthranilate synthase component I: trpE (RD1_3205); anthranilate synthase component II: trpG (RD1_3209). Alternatively: Chorismate + L-Glutamine <=> Anthranilate + Pyruvate + L-Glutamate (R00986, EC 4.1.3.27). Catalysed by anthranilate synthase component I: trpE; anthranilate synthase component II: trpG.
2. Anthranilate <=> N-(5-Phospho-D-ribosyl)anthranilate. N-(5-Phospho-D-ribosyl)anthranilate + Diphosphate <=> Anthranilate + 5-Phospho-alpha-D-ribose 1-diphosphate (R01073, EC 2.4.2.18). Catalysed by anthranilate phosphoribosyltransferase: trpD (RD1_3210).
3. N-(5-Phospho-D-ribosyl)anthranilate <=> 1-(2-Carboxyphenylamino)-1-deoxy-D-ribulose 5-phosphate (R03509, EC 5.3.1.24). Catalysed by phosphoribosylanthranilate isomerase: trpF (RD1_3907).
4. 1-(2-Carboxyphenylamino)-1-deoxy-D-ribulose 5-phosphate <=> Indoleglycerol phosphate. 1-(2-Carboxyphenylamino)-1-deoxy-D-ribulose 5-phosphate <=> Indoleglycerol phosphate + CO2 + H2O (R03508, EC 4.1.1.48). Catalysed by indole-3-glycerol phosphate synthase: trpC (RD1_3213).
5. Indoleglycerol phosphate <=> L-Tryptophan. L-Serine + Indoleglycerol phosphate <=> L-Tryptophan + D-Glyceraldehyde 3-phosphate + H2O (R02722, EC 4.2.1.20). Catalysed by tryptophan synthase alpha chain: trpA (RD1_3895); tryptophan synthase beta chain: trpB (RD1_3906).

Lycopene biosynthesis, geranylgeranyl-PP => lycopene (module M00097, complete in this genome)
1. Geranylgeranyl diphosphate <=> Prephytoene diphosphate. 2 Geranylgeranyl diphosphate <=> Diphosphate + Prephytoene diphosphate (R02065, EC 2.5.1.32). Catalysed by 15-cis-phytoene synthase: crtB (RD1_0119), RD1_3180.
2. Prephytoene diphosphate <=> 15-cis-Phytoene. Prephytoene diphosphate <=> Diphosphate + 15-cis-Phytoene (R04218, EC 2.5.1.32). Catalysed by 15-cis-phytoene synthase: crtB, RD1_3180.
3. 15-cis-Phytoene <=> 15,9'-dicis-Phytofluene. Reaction R09653. No gene is listed for this step.
4. 15,9'-dicis-Phytofluene <=> 9,15,9'-tricis-zeta-Carotene. Reaction R09654. No gene is listed for this step.
5. 9,15,9'-tricis-zeta-Carotene <=> 9,9'-dicis-zeta-Carotene. Reaction R09655. No gene is listed for this step.
6. 9,9'-dicis-zeta-Carotene <=> 7,9,9'-tricis-Neurosporene. Reaction R09656. No gene is listed for this step.
7. 7,9,9'-tricis-Neurosporene <=> 7,9,7',9'-tetracis-Lycopene. Reaction R09658. No gene is listed for this step.
8. 7,9,7',9'-tetracis-Lycopene <=> Lycopene. Reaction R07512. No gene is listed for this step.
9. From the product of step 2: 15-cis-Phytoene <=> all-trans-Phytofluene. 15-cis-Phytoene + Acceptor <=> all-trans-Phytofluene + Reduced acceptor (R09692, EC 1.3.99.28, 1.3.99.29, 1.3.99.31). Catalysed by phytoene desaturase: ctrI (RD1_0120).
10. all-trans-Phytofluene <=> all-trans-zeta-Carotene. all-trans-Phytofluene + Acceptor <=> all-trans-zeta-Carotene + Reduced acceptor (R04787, EC 1.3.99.28, 1.3.99.29, 1.3.99.31). Catalysed by phytoene desaturase: ctrI.
11. all-trans-zeta-Carotene <=> all-trans-Neurosporene. all-trans-zeta-Carotene + Reduced acceptor + Oxygen <=> all-trans-Neurosporene + 2 H2O + Acceptor (R04798, EC 1.3.99.26, 1.3.99.28, 1.3.99.31). Catalysed by phytoene desaturase: ctrI.
12. all-trans-Neurosporene <=> Lycopene. all-trans-Neurosporene + Reduced acceptor + Oxygen <=> Lycopene + Acceptor + 2 H2O (R04800, EC 1.3.99.26, 1.3.99.31). Catalysed by phytoene desaturase: ctrI.

Spirilloxanthin biosynthesis, bacteria, lycopene => spirilloxanthin (module M01039, complete in this genome)
1. Lycopene <=> 1-Hydroxy-1,2-dihydrolycopene. Lycopene + H2O <=> 1-Hydroxy-1,2-dihydrolycopene (R07519, EC 4.2.1.131). Catalysed by carotenoid 1,2-hydratase: crtC (RD1_0116).
2. 1-Hydroxy-1,2-dihydrolycopene <=> 3,4-Dehydrorhodopin. 1-Hydroxy-1,2-dihydrolycopene + Acceptor <=> 3,4-Dehydrorhodopin + Reduced acceptor (R07520, EC 1.3.99.27). Catalysed by 1-hydroxycarotenoid 3,4-desaturase: crtD (RD1_0115).
3. 3,4-Dehydrorhodopin <=> Anhydrorhodovibrin. 3,4-Dehydrorhodopin + S-Adenosyl-L-methionine <=> Anhydrorhodovibrin + S-Adenosyl-L-homocysteine (R07521, EC 2.1.1.210). Catalysed by demethylspheroidene O-methyltransferase: crtF (RD1_0113).
4. Anhydrorhodovibrin <=> Rhodovibrin. Anhydrorhodovibrin + H2O <=> Rhodovibrin (R07522, EC 4.2.1.131). Catalysed by carotenoid 1,2-hydratase: crtC.
5. Rhodovibrin <=> Hydroxyspirilloxanthin (R07523, EC 1.3.99.27). Catalysed by 1-hydroxycarotenoid 3,4-desaturase: crtD.
6. Hydroxyspirilloxanthin <=> Spirilloxanthin. Hydroxyspirilloxanthin + S-Adenosyl-L-methionine <=> Spirilloxanthin + S-Adenosyl-L-homocysteine (R07524, EC 2.1.1.210). Catalysed by demethylspheroidene O-methyltransferase: crtF.

Leucine biosynthesis, 2-oxoisovalerate => 2-oxoisocaproate (module M00432, complete in this genome)
1. 3-Methyl-2-oxobutanoic acid + Acetyl-CoA <=> alpha-Isopropylmalate. alpha-Isopropylmalate + CoA <=> Acetyl-CoA + 3-Methyl-2-oxobutanoic acid + H2O (R01213, EC 2.3.3.13). Catalysed by 2-isopropylmalate synthase: leuA (RD1_1211), RD1_3182.
2. alpha-Isopropylmalate <=> (2R,3S)-3-Isopropylmalate. alpha-Isopropylmalate <=> 2-Isopropylmaleate + H2O (R03968, EC 4.2.1.33). Catalysed by 3-isopropylmalate/(R)-2-methylmalate dehydratase large subunit: leuC (RD1_0616); 3-isopropylmalate/(R)-2-methylmalate dehydratase small subunit: leuD (RD1_0226). Then: (2R,3S)-3-Isopropylmalate <=> 2-Isopropylmaleate + H2O (R04001, EC 4.2.1.33). Catalysed by 3-isopropylmalate/(R)-2-methylmalate dehydratase large subunit: leuC; 3-isopropylmalate/(R)-2-methylmalate dehydratase small subunit: leuD.
3. (2R,3S)-3-Isopropylmalate => 4-Methyl-2-oxopentanoate. (2R,3S)-3-Isopropylmalate + NAD+ <=> (2S)-2-Isopropyl-3-oxosuccinate + NADH + H+ (R04426, EC 1.1.1.85). Catalysed by 3-isopropylmalate dehydrogenase: leuB (RD1_0228), leuB (RD1_3789). Then: 4-Methyl-2-oxopentanoate + CO2 <=> (2S)-2-Isopropyl-3-oxosuccinate (R01652). Non-enzymatic.

dTDP-L-Rha biosynthesis, Glc-1P => dTDP-L-Rha (module M00793, complete in this genome)
1. D-Glucose 1-phosphate <=> dTDP-glucose. dTTP + D-Glucose 1-phosphate <=> Diphosphate + dTDP-glucose (R02328, EC 2.7.7.24). Catalysed by glucose-1-phosphate thymidylyltransferase: rfbA (RD1_B0017).
2. dTDP-glucose <=> dTDP-4-oxo-6-deoxy-D-glucose. dTDP-glucose <=> dTDP-4-oxo-6-deoxy-D-glucose + H2O (R06513, EC 4.2.1.46). Catalysed by dTDP-glucose 4,6-dehydratase: rfbB (RD1_B0019).
3. dTDP-4-oxo-6-deoxy-D-glucose <=> dTDP-4-dehydro-beta-L-rhamnose (R06514, EC 5.1.3.13). Catalysed by dTDP-4-dehydrorhamnose 3,5-epimerase: rfbC (RD1_B0020).
4. dTDP-4-dehydro-beta-L-rhamnose <=> dTDP-L-rhamnose. dTDP-L-rhamnose + NADP+ <=> dTDP-4-dehydro-beta-L-rhamnose + NADPH + H+ (R02777, EC 1.1.1.133). Catalysed by dTDP-4-dehydrorhamnose reductase: rfbD (RD1_B0018).

C10-C20 isoprenoid biosynthesis, bacteria (module M00364, complete in this genome)
1. Dimethylallyl diphosphate + Isopentenyl diphosphate <=> Geranyl diphosphate. Dimethylallyl diphosphate + Isopentenyl diphosphate <=> Diphosphate + Geranyl diphosphate (R01658, EC 2.5.1.1). Catalysed by farnesyl diphosphate synthase: ispA (RD1_0549); geranylgeranyl diphosphate synthase, type II: crtE (RD1_0114).
2. Geranyl diphosphate + Isopentenyl diphosphate <=> trans,trans-Farnesyl diphosphate. Geranyl diphosphate + Isopentenyl diphosphate <=> Diphosphate + trans,trans-Farnesyl diphosphate (R02003, EC 2.5.1.10). Catalysed by farnesyl diphosphate synthase: ispA; geranylgeranyl diphosphate synthase, type II: crtE.
3. trans,trans-Farnesyl diphosphate + Isopentenyl diphosphate <=> Geranylgeranyl diphosphate. trans,trans-Farnesyl diphosphate + Isopentenyl diphosphate <=> Diphosphate + Geranylgeranyl diphosphate (R02061, EC 2.5.1.29). Catalysed by geranylgeranyl diphosphate synthase, type II: crtE.

Cysteine biosynthesis, serine => cysteine (module M00021, complete in this genome)
1. L-Serine <=> O-Acetyl-L-serine. L-Serine + Acetyl-CoA <=> O-Acetyl-L-serine + CoA (R00586, EC 2.3.1.30). Catalysed by serine O-acetyltransferase: cysE (RD1_1129), cysE (RD1_3015).
2. O-Acetyl-L-serine + Hydrogen sulfide <=> L-Cysteine. O-Acetyl-L-serine + Hydrogen sulfide <=> L-Cysteine + Acetate (R00897, EC 2.5.1.47). Catalysed by cysteine synthase: cysB (RD1_2299), cysK (RD1_2941), RD1_3674.

Histidine biosynthesis, PRPP => histidine (module M00026, partly present)
1. 5-Phospho-alpha-D-ribose 1-diphosphate <=> 1-(5-Phospho-D-ribosyl)-ATP. 1-(5-Phospho-D-ribosyl)-ATP + Diphosphate <=> ATP + 5-Phospho-alpha-D-ribose 1-diphosphate (R01071, EC 2.4.2.17). Catalysed by ATP phosphoribosyltransferase: hisG (RD1_4063); ATP phosphoribosyltransferase regulatory subunit: hisZ (RD1_4064).
2. 1-(5-Phospho-D-ribosyl)-ATP <=> Phosphoribosyl-AMP. 1-(5-Phospho-D-ribosyl)-ATP + H2O <=> Phosphoribosyl-AMP + Diphosphate (R04035, EC 3.6.1.31). Catalysed by phosphoribosyl-ATP pyrophosphohydrolase: hisE (RD1_3562).
3. Phosphoribosyl-AMP <=> 5-(5-Phospho-D-ribosylaminoformimino)-1-(5-phosphoribosyl)-imidazole-4-carboxamide. Phosphoribosyl-AMP + H2O <=> 5-(5-Phospho-D-ribosylaminoformimino)-1-(5-phosphoribosyl)-imidazole-4-carboxamide (R04037, EC 3.5.4.19). Catalysed by phosphoribosyl-AMP cyclohydrolase: hisI (RD1_2607).
4. 5-(5-Phospho-D-ribosylaminoformimino)-1-(5-phosphoribosyl)-imidazole-4-carboxamide <=> N-(5'-Phospho-D-1'-ribulosylformimino)-5-amino-1-(5''-phospho-D-ribosyl)-4-imidazolecarboxamide (R04640, EC 5.3.1.16). Catalysed by phosphoribosylformimino-5-aminoimidazole carboxamide ribotide isomerase: hisA (RD1_3560).
5. N-(5'-Phospho-D-1'-ribulosylformimino)-5-amino-1-(5''-phospho-D-ribosyl)-4-imidazolecarboxamide <=> D-erythro-1-(Imidazol-4-yl)glycerol 3-phosphate. N-(5'-Phospho-D-1'-ribulosylformimino)-5-amino-1-(5''-phospho-D-ribosyl)-4-imidazolecarboxamide + L-Glutamine <=> D-erythro-1-(Imidazol-4-yl)glycerol 3-phosphate + 1-(5'-Phosphoribosyl)-5-amino-4-imidazolecarboxamide + L-Glutamate (R04558, EC 4.3.2.10). Catalysed by imidazole glycerol-phosphate synthase subunit HisF: hisF (RD1_3561); imidazole glycerol-phosphate synthase subunit HisH: hisH (RD1_3557).
6. D-erythro-1-(Imidazol-4-yl)glycerol 3-phosphate <=> 3-(Imidazol-4-yl)-2-oxopropyl phosphate. D-erythro-1-(Imidazol-4-yl)glycerol 3-phosphate <=> 3-(Imidazol-4-yl)-2-oxopropyl phosphate + H2O (R03457, EC 4.2.1.19). Catalysed by imidazoleglycerol-phosphate dehydratase: hisB (RD1_3556).
7. 3-(Imidazol-4-yl)-2-oxopropyl phosphate <=> L-Histidinol phosphate. L-Histidinol phosphate + 2-Oxoglutarate <=> 3-(Imidazol-4-yl)-2-oxopropyl phosphate + L-Glutamate (R03243, EC 2.6.1.9). Catalysed by histidinol-phosphate aminotransferase: RD1_1752, hisC (RD1_3388).
8. L-Histidinol phosphate <=> L-Histidinol. Reaction R03013. No gene is listed for this step.
9. L-Histidinol <=> L-Histidinal. L-Histidinol + NAD+ <=> L-Histidinal + NADH + H+ (R03012, EC 1.1.1.23). Catalysed by histidinol dehydrogenase: hisD (RD1_1068).
10. L-Histidinal <=> L-Histidine. L-Histidinal + H2O + NAD+ <=> L-Histidine + NADH + H+ (R01163, EC 1.1.1.23). Catalysed by histidinol dehydrogenase: hisD.

Riboflavin biosynthesis, plants and bacteria, GTP => riboflavin/FMN/FAD (module M00125, partly present)
1. GTP <=> 2,5-Diamino-6-(5-phospho-D-ribosylamino)pyrimidin-4(3H)-one. GTP + 4 H2O <=> Formate + 2,5-Diamino-6-(5-phospho-D-ribosylamino)pyrimidin-4(3H)-one + 2 Orthophosphate (R00425, EC 3.5.4.25). Catalysed by GTP cyclohydrolase II: ribA (RD1_0043); 3,4-dihydroxy 2-butanone 4-phosphate synthase / GTP cyclohydrolase II: ribB (RD1_1801).
2. 2,5-Diamino-6-(5-phospho-D-ribosylamino)pyrimidin-4(3H)-one <=> 5-Amino-6-(5'-phosphoribosylamino)uracil. 2,5-Diamino-6-(5-phospho-D-ribosylamino)pyrimidin-4(3H)-one + H2O <=> 5-Amino-6-(5'-phosphoribosylamino)uracil + Ammonia (R03459, EC 3.5.4.26). Catalysed by diaminohydroxyphosphoribosylaminopyrimidine deaminase / 5-amino-6-(5-phosphoribosylamino)uracil reductase: ribD (RD1_1799).
3. 5-Amino-6-(5'-phosphoribosylamino)uracil <=> 5-Amino-6-(5'-phospho-D-ribitylamino)uracil. 5-Amino-6-(5'-phospho-D-ribitylamino)uracil + NADP+ <=> 5-Amino-6-(5'-phosphoribosylamino)uracil + NADPH + H+ (R03458, EC 1.1.1.193). Catalysed by diaminohydroxyphosphoribosylaminopyrimidine deaminase / 5-amino-6-(5-phosphoribosylamino)uracil reductase: ribD.
4. 5-Amino-6-(5'-phospho-D-ribitylamino)uracil <=> 5-Amino-6-(1-D-ribitylamino)uracil. Reaction R07280. No gene is listed for this step.
5. New starting compound: D-Ribulose 5-phosphate <=> L-3,4-Dihydroxybutan-2-one 4-phosphate. D-Ribulose 5-phosphate <=> L-3,4-Dihydroxybutan-2-one 4-phosphate + Formate (R07281, EC 4.1.99.12). Catalysed by 3,4-dihydroxy 2-butanone 4-phosphate synthase / GTP cyclohydrolase II: ribB.
6. 5-Amino-6-(1-D-ribitylamino)uracil + L-3,4-Dihydroxybutan-2-one 4-phosphate <=> 6,7-Dimethyl-8-(D-ribityl)lumazine. 5-Amino-6-(1-D-ribitylamino)uracil + L-3,4-Dihydroxybutan-2-one 4-phosphate <=> 6,7-Dimethyl-8-(D-ribityl)lumazine + 2 H2O + Orthophosphate (R04457, EC 2.5.1.78). Catalysed by 6,7-dimethyl-8-ribityllumazine synthase: ribH (RD1_0560), ribH (RD1_1803).
7. 6,7-Dimethyl-8-(D-ribityl)lumazine <=> Riboflavin. 2 6,7-Dimethyl-8-(D-ribityl)lumazine <=> Riboflavin + 5-Amino-6-(1-D-ribitylamino)uracil (R00066, EC 2.5.1.9). Catalysed by riboflavin synthase: ribE (RD1_1800).
8. Riboflavin <=> FMN. ATP + Riboflavin <=> ADP + FMN (R00549, EC 2.7.1.26). Catalysed by riboflavin kinase / FMN adenylyltransferase: ribF (RD1_3523).
9. FMN <=> FAD. ATP + FMN <=> Diphosphate + FAD (R00161, EC 2.7.7.2). Catalysed by riboflavin kinase / FMN adenylyltransferase: ribF.

Heme biosynthesis, plants and bacteria, glutamate => heme (module M00121, partly present)
1. L-Glutamate <=> L-Glutamyl-tRNA(Glu). tRNA(Glu) + L-Glutamate + ATP <=> L-Glutamyl-tRNA(Glu) + Diphosphate + AMP (R05578, EC 6.1.1.17). Catalysed by glutamyl-tRNA synthetase: gltX (RD1_1219), gltX (RD1_3218).
2. L-Glutamyl-tRNA(Glu) <=> (S)-4-Amino-5-oxopentanoate. Reaction R04109. No gene is listed for this step.
3. (S)-4-Amino-5-oxopentanoate <=> 5-Aminolevulinate. Reaction R02272. No gene is listed for this step.
4. 5-Aminolevulinate <=> Porphobilinogen. 2 5-Aminolevulinate <=> Porphobilinogen + 2 H2O (R00036, EC 4.2.1.24). Catalysed by porphobilinogen synthase: hemB (RD1_2749).
5. Porphobilinogen <=> Hydroxymethylbilane. 4 Porphobilinogen + H2O <=> Hydroxymethylbilane + 4 Ammonia (R00084, EC 2.5.1.61). Catalysed by hydroxymethylbilane synthase: hemC (RD1_1283).
6. Hydroxymethylbilane <=> Uroporphyrinogen III. Hydroxymethylbilane <=> Uroporphyrinogen III + H2O (R03165, EC 4.2.1.75). Catalysed by uroporphyrinogen-III synthase: hemD (RD1_0471).
7. Uroporphyrinogen III <=> Coproporphyrinogen III. Uroporphyrinogen III <=> Coproporphyrinogen III + 4 CO2 (R03197, EC 4.1.1.37). Catalysed by uroporphyrinogen decarboxylase: hemE (RD1_1284).
8. Coproporphyrinogen III <=> Protoporphyrinogen IX. Coproporphyrinogen III + Oxygen <=> Protoporphyrinogen IX + 2 CO2 + 2 H2O (R03220, EC 1.3.3.3). Catalysed by coproporphyrinogen III oxidase: hemF (RD1_1282). Alternatively: Coproporphyrinogen III + 2 S-Adenosyl-L-methionine <=> Protoporphyrinogen IX + 2 CO2 + 2 L-Methionine + 2 5'-Deoxyadenosine (R06895, EC 1.3.98.3). Catalysed by oxygen-independent coproporphyrinogen III oxidase: hemN (RD1_1267), hemN (RD1_1696).
9. Protoporphyrinogen IX => Protoporphyrin. Protoporphyrinogen IX + 3 Acceptor <=> Protoporphyrin + 3 Reduced acceptor (R12605, EC 1.3.99.-). Catalysed by protoporphyrinogen IX oxidase: RD1_0435.
10. Protoporphyrin <=> Heme. Protoporphyrin + Fe2+ <=> Heme + 2 H+ (R00310, EC 4.98.1.1). Catalysed by protoporphyrin/coproporphyrin ferrochelatase: hemH (RD1_0401).

C5 isoprenoid biosynthesis, non-mevalonate pathway (module M00096, partly present)
1. D-Glyceraldehyde 3-phosphate + Pyruvate <=> 1-Deoxy-D-xylulose 5-phosphate. Pyruvate + D-Glyceraldehyde 3-phosphate <=> 1-Deoxy-D-xylulose 5-phosphate + CO2 (R05636, EC 2.2.1.7). Catalysed by 1-deoxy-D-xylulose-5-phosphate synthase: dxs (RD1_0101), dxs (RD1_0548).
2. 1-Deoxy-D-xylulose 5-phosphate <=> 2-C-Methyl-D-erythritol 4-phosphate. 2-C-Methyl-D-erythritol 4-phosphate + NADP+ <=> 1-Deoxy-D-xylulose 5-phosphate + NADPH + H+ (R05688, EC 1.1.1.267). Catalysed by 1-deoxy-D-xylulose-5-phosphate reductoisomerase: dxr (RD1_2590).
3. 2-C-Methyl-D-erythritol 4-phosphate <=> 4-(Cytidine 5'-diphospho)-2-C-methyl-D-erythritol. Reaction R05633. No gene is listed for this step.
4. 4-(Cytidine 5'-diphospho)-2-C-methyl-D-erythritol <=> 2-Phospho-4-(cytidine 5'-diphospho)-2-C-methyl-D-erythritol. 4-(Cytidine 5'-diphospho)-2-C-methyl-D-erythritol + ATP <=> 2-Phospho-4-(cytidine 5'-diphospho)-2-C-methyl-D-erythritol + ADP (R05634, EC 2.7.1.148). Catalysed by 4-diphosphocytidyl-2-C-methyl-D-erythritol kinase: ispE (RD1_3402).
5. 2-Phospho-4-(cytidine 5'-diphospho)-2-C-methyl-D-erythritol <=> 2-C-Methyl-D-erythritol 2,4-cyclodiphosphate. 2-Phospho-4-(cytidine 5'-diphospho)-2-C-methyl-D-erythritol <=> 2-C-Methyl-D-erythritol 2,4-cyclodiphosphate + CMP (R05637, EC 4.6.1.12). Catalysed by 2-C-methyl-D-erythritol 2,4-cyclodiphosphate synthase: ispF (RD1_2767).
6. 2-C-Methyl-D-erythritol 2,4-cyclodiphosphate <=> 1-Hydroxy-2-methyl-2-butenyl 4-diphosphate. 2-C-Methyl-D-erythritol 2,4-cyclodiphosphate + 2 Reduced ferredoxin <=> 1-Hydroxy-2-methyl-2-butenyl 4-diphosphate + H2O + 2 Oxidized ferredoxin (R08689, EC 1.17.7.1). Catalysed by (E)-4-hydroxy-3-methylbut-2-enyl-diphosphate synthase: ispG (RD1_2825). Alternatively: 1-Hydroxy-2-methyl-2-butenyl 4-diphosphate + H2O + Oxidized flavodoxin <=> 2-C-Methyl-D-erythritol 2,4-cyclodiphosphate + Reduced flavodoxin (R10859, EC 1.17.7.3). Catalysed by (E)-4-hydroxy-3-methylbut-2-enyl-diphosphate synthase: ispG.
7. 1-Hydroxy-2-methyl-2-butenyl 4-diphosphate <=> Isopentenyl diphosphate. 1-Hydroxy-2-methyl-2-butenyl 4-diphosphate + 2 Reduced ferredoxin + 2 H+ <=> Isopentenyl diphosphate + 2 Oxidized ferredoxin + H2O (R05884, EC 1.17.7.4). Catalysed by 4-hydroxy-3-methylbut-2-en-1-yl diphosphate reductase: ispH (RD1_1355).
8. Isopentenyl diphosphate <=> Dimethylallyl diphosphate (R01123, EC 5.3.3.2). Catalysed by isopentenyl-diphosphate Delta-isomerase: idi (RD1_0147).

Lysine biosynthesis, DAP aminotransferase pathway, aspartate => lysine (module M00527, partly present)
1. L-Aspartate <=> 4-Phospho-L-aspartate. ATP + L-Aspartate <=> ADP + 4-Phospho-L-aspartate (R00480, EC 2.7.2.4). Catalysed by aspartate kinase: RD1_2157.
2. 4-Phospho-L-aspartate <=> L-Aspartate 4-semialdehyde. L-Aspartate 4-semialdehyde + Orthophosphate + NADP+ <=> 4-Phospho-L-aspartate + NADPH + H+ (R02291, EC 1.2.1.11). Catalysed by aspartate-semialdehyde dehydrogenase: asd (RD1_0306).
3. L-Aspartate 4-semialdehyde <=> (2S,4S)-4-Hydroxy-2,3,4,5-tetrahydrodipicolinate. L-Aspartate 4-semialdehyde + Pyruvate <=> (2S,4S)-4-Hydroxy-2,3,4,5-tetrahydrodipicolinate + H2O (R10147, EC 4.3.3.7). Catalysed by 4-hydroxy-tetrahydrodipicolinate synthase: dapA (RD1_0744), dapA (RD1_0972).
4. (2S,4S)-4-Hydroxy-2,3,4,5-tetrahydrodipicolinate <=> 2,3,4,5-Tetrahydrodipicolinate. 2,3,4,5-Tetrahydrodipicolinate + NAD+ + H2O <=> (2S,4S)-4-Hydroxy-2,3,4,5-tetrahydrodipicolinate + NADH + H+ (R04198, EC 1.17.1.8). Catalysed by 4-hydroxy-tetrahydrodipicolinate reductase: dapB (RD1_0650). Alternatively: 2,3,4,5-Tetrahydrodipicolinate + NADP+ + H2O <=> (2S,4S)-4-Hydroxy-2,3,4,5-tetrahydrodipicolinate + NADPH + H+ (R04199, EC 1.17.1.8). Catalysed by 4-hydroxy-tetrahydrodipicolinate reductase: dapB.
5. 2,3,4,5-Tetrahydrodipicolinate <=> LL-2,6-Diaminoheptanedioate. Reaction R07613. No gene is listed for this step.
6. LL-2,6-Diaminoheptanedioate <=> meso-2,6-Diaminoheptanedioate (R02735, EC 5.1.1.7). Catalysed by diaminopimelate epimerase: dapF (RD1_0813).
7. meso-2,6-Diaminoheptanedioate <=> L-Lysine. meso-2,6-Diaminoheptanedioate <=> L-Lysine + CO2 (R00451, EC 4.1.1.20). Catalysed by diaminopimelate decarboxylase: lysA (RD1_1595).

Siroheme biosynthesis, glutamyl-tRNA => siroheme (module M00846, partly present)
1. L-Glutamyl-tRNA(Glu) <=> (S)-4-Amino-5-oxopentanoate. Reaction R04109. No gene is listed for this step.
2. (S)-4-Amino-5-oxopentanoate <=> 5-Aminolevulinate. Reaction R02272. No gene is listed for this step.
3. 5-Aminolevulinate <=> Porphobilinogen. Reaction R00036 (hemB), as in step 4 of module M00121.
4. Porphobilinogen <=> Hydroxymethylbilane. Reaction R00084 (hemC), as in step 5 of module M00121.
5. Hydroxymethylbilane <=> Uroporphyrinogen III. Reaction R03165 (hemD), as in step 6 of module M00121.
6. Uroporphyrinogen III <=> Precorrin 2. 2 S-Adenosyl-L-methionine + Uroporphyrinogen III <=> 2 S-Adenosyl-L-homocysteine + Precorrin 2 (R03194, EC 2.1.1.107). Catalysed by uroporphyrin-III C-methyltransferase / precorrin-2 dehydrogenase / sirohydrochlorin ferrochelatase: cysG (RD1_2964), cysG (RD1_4164); uroporphyrin-III C-methyltransferase: nirE (RD1_1566), cobA (RD1_3817).
7. Precorrin 2 <=> Sirohydrochlorin. Precorrin 2 + NAD+ <=> Sirohydrochlorin + NADH + H+ (R03947, EC 1.3.1.76). Catalysed by uroporphyrin-III C-methyltransferase / precorrin-2 dehydrogenase / sirohydrochlorin ferrochelatase: cysG.
8. Sirohydrochlorin <=> Siroheme. Siroheme + 2 H+ <=> Fe2+ + Sirohydrochlorin (R02864, EC 4.99.1.4). Catalysed by uroporphyrin-III C-methyltransferase / precorrin-2 dehydrogenase / sirohydrochlorin ferrochelatase: cysG.

Glyoxylate cycle (module M00012, partly present)
1. Acetyl-CoA + Oxaloacetate <=> Citrate. Citrate + CoA <=> Acetyl-CoA + H2O + Oxaloacetate (R00351, EC 2.3.3.1). Catalysed by citrate synthase: gltA (RD1_3219).
2. Citrate <=> cis-Aconitate. Citrate <=> cis-Aconitate + H2O (R01325, EC 4.2.1.3). Catalysed by aconitate hydratase: acnA (RD1_2555).
3. cis-Aconitate <=> Isocitrate. Isocitrate <=> cis-Aconitate + H2O (R01900, EC 4.2.1.3). Catalysed by aconitate hydratase: acnA.
4. Isocitrate <=> Glyoxylate. Reaction R00479. No gene is listed for this step.
5. Acetyl-CoA + Glyoxylate <=> (S)-Malate. (S)-Malate + CoA <=> Acetyl-CoA + H2O + Glyoxylate (R00472, EC 2.3.3.9). Catalysed by malate synthase: glcB (RD1_3325).
6. (S)-Malate <=> Oxaloacetate. (S)-Malate + NAD+ <=> Oxaloacetate + NADH + H+ (R00342, EC 1.1.1.37). Catalysed by malate dehydrogenase: mdh (RD1_1617).

Ubiquinone biosynthesis, prokaryotes, chorismate (+ polyprenyl-PP) => ubiquinol (module M00117, partly present)
1. Chorismate <=> 4-Hydroxybenzoate. Reaction R01302. No gene is listed for this step.
2. 4-Hydroxybenzoate + all-trans-Polyprenyl diphosphate <=> 4-Hydroxy-3-polyprenylbenzoate. all-trans-Polyprenyl diphosphate + 4-Hydroxybenzoate <=> 4-Hydroxy-3-polyprenylbenzoate + Diphosphate (R05000, EC 2.5.1.39). Catalysed by 4-hydroxybenzoate polyprenyltransferase: ubiA (RD1_4080).
3. 4-Hydroxy-3-polyprenylbenzoate <=> 2-Polyprenylphenol. Reaction R04985. No gene is listed for this step.
4. 2-Polyprenylphenol <=> 2-Polyprenyl-6-hydroxyphenol. Reaction R08768. No gene is listed for this step.
5. 2-Polyprenyl-6-hydroxyphenol <=> 2-Polyprenyl-6-methoxyphenol. 2-Polyprenyl-6-hydroxyphenol + S-Adenosyl-L-methionine <=> 2-Polyprenyl-6-methoxyphenol + S-Adenosyl-L-homocysteine (R08769, EC 2.1.1.222). Catalysed by 2-polyprenyl-6-hydroxyphenyl methylase / 3-demethylubiquinone-9 3-methyltransferase: ubiG (RD1_0392), ubiG (RD1_0737).
6. 2-Polyprenyl-6-methoxyphenol <=> 2-Methoxy-6-all-trans-polyprenyl-1,4-benzoquinol. 2-Polyprenyl-6-methoxyphenol + Oxygen <=> 2-Methoxy-6-all-trans-polyprenyl-1,4-benzoquinol + H2O (R12658, EC 1.14.13.-). Catalysed by 2-octaprenyl-6-methoxyphenol hydroxylase: ubiH (RD1_0036), RD1_1958.
7. 2-Methoxy-6-all-trans-polyprenyl-1,4-benzoquinol <=> 5-Methoxy-2-methyl-3-(all-trans-polyprenyl)benzene-1,4-diol. S-Adenosyl-L-methionine + 2-Methoxy-6-all-trans-polyprenyl-1,4-benzoquinol <=> S-Adenosyl-L-homocysteine + 5-Methoxy-2-methyl-3-(all-trans-polyprenyl)benzene-1,4-diol (R09737, EC 2.1.1.201). Catalysed by demethylmenaquinone methyltransferase / 2-methoxy-6-polyprenyl-1,4-benzoquinol methylase: ubiE (RD1_0203).
8. 5-Methoxy-2-methyl-3-(all-trans-polyprenyl)benzene-1,4-diol <=> 3-Demethylubiquinol. Reaction R12067. No gene is listed for this step.
